One subsystem of SRR9206066.asm1 (Gibbons-Lab/2021_microbiome_course_data), a genome-scale metabolic model of an organism or community that the file does not name: 40 reactions and 16 genes.
The model file names no subsystems; reactions are grouped by the subsystem or pathway that their identifiers have in BiGG, VMH, KEGG or MetaCyc, so a group may be only a fragment of its pathway.

reaction | equation | compartment | EC | gene rule | PMID
Adenylate kinase (Inorganic triphosphate) | AMP + Inorganic triphosphate ⇌ ADP + Diphosphate | cytosol | 2.7.4.3 | k141_50_103 | -
Adenylate kinase (Inorganic triphosphate) | AMP + Inorganic triphosphate ⇌ ADP + Diphosphate | cytosol | - | k141_50_103 | -
NCAIR synthetase and NCAIR mutase | 5-amino-1-(5-phospho-D-ribosyl)imidazole + ATP + Bicarbonate → 5-amino-1-(5-phospho-D-ribosyl)imidazole-4-carboxylate + ADP + H+ + Phosphate | cytosol | - | k141_43_30 | -
Aspartate carbamoyltransferase | L-Aspartate + Carbamoyl phosphate → N-Carbamoyl-L-aspartate + H+ + Phosphate | cytosol | - | k141_22_112 | -
ATP pyridoxal 5'-phosphotransferase | ATP + Pyridoxamine → ADP + Pyridoxamine 5'-phosphate + H+ | cytosol | - | k141_22_216 | -
DTTP cytidine 5'-phosphotransferase | Cytidine + DTTP ⇌ CMP + DTDP + H+ | cytosol | - | k141_38_270 | -
CMP deaminase | CMP + H2O + H+ → Ammonium + UMP | cytosol | 3.5.4.12 | k141_30_140 or k141_61_74 | -
CTP synthase  NH3 | ATP + Ammonium + UTP → ADP + CTP + 2 H+ + Phosphate | cytosol | 6.3.4.2 | k141_39_188 | -
Cytidine kinase (ATP) | ATP + Cytidine → ADP + CMP + H+ | cytosol | - | k141_38_270 | -
Cytidine kinase (GTP) | Cytidine + GTP → CMP + GDP + H+ | cytosol | - | k141_38_270 | -
Cytidylate kinase (dCMP,dGTP) | Cytidine + DGTP ⇌ CMP + DGDP + H+ | cytosol | - | k141_38_270 | -
DATP cytidine 5'-phosphotransferase | Cytidine + DATP → CMP + DADP + H+ | cytosol | - | k141_38_270 | -
DATP uridine 5'-phosphotransferase | DATP + Uridine → DADP + UMP + H+ | cytosol | - | k141_38_270 | -
DCTP cytidine 5'-phosphotransferase | Cytidine + DCTP → CMP + DCDP + H+ | cytosol | - | k141_38_270 | -
DGTP uridine 5'-phosphotransferase | DGTP + Uridine → DGDP + UMP + H+ | cytosol | - | k141_38_270 | -
Dihydoorotic acid dehydrogenase NAD | (S)-Dihydroorotate + Nicotinamide adenine dinucleotide → H+ + Nicotinamide adenine dinucleotide - reduced + Orotate | cytosol | - | k141_39_25 and k141_39_26 | -
DTTP uridine 5'-phosphotransferase | DTTP + Uridine → DTDP + UMP + H+ | cytosol | - | k141_38_270 | -
DUTP cytidine 5'-phosphotransferase | Cytidine + DUTP → CMP + DUDP + H+ | cytosol | - | k141_38_270 | -
DUTP uridine 5'-phosphotransferase | DUTP + Uridine → DUDP + UMP + H+ | cytosol | - | k141_38_270 | -
Glutamyl-tRNA synthetase | ATP + L-Glutamate + TRNA (Glu) → AMP + L-Glutamyl-tRNA(Glu) + Diphosphate | cytosol | - | k141_29_24 | -
5-Methylcytosine aminohydrolase | 5-Methylcytosine + H2O + H+ → Ammonium + Thymine | cytosol | 3.5.4.1 | k141_51_492 | -
Purine-nucleoside phosphorylase (Adenosine) | Adenosine + Phosphate ⇌ Adenine + Alpha-D-Ribose 1-phosphate | cytosol | - | k141_50_21 | -
Purine-nucleoside phosphorylase (Deoxyadenosine) | Deoxyadenosine + Phosphate ⇌ 2-Deoxy-D-ribose 1-phosphate + Adenine | cytosol | - | k141_50_21 | -
Deoxyuridine phosphorylase | Deoxyuridine + Phosphate ⇌ 2-Deoxy-D-ribose 1-phosphate + Uracil | cytosol | - | k141_50_21 | -
Purine-nucleoside phosphorylase (Deoxyguanosine) | Deoxyguanosine + Phosphate ⇌ 2-Deoxy-D-ribose 1-phosphate + Guanine | cytosol | - | k141_50_21 | -
Purine-nucleoside phosphorylase (Deoxyinosine) | Deoxyinosine + Phosphate ⇌ 2-Deoxy-D-ribose 1-phosphate + Hypoxanthine | cytosol | - | k141_50_21 | -
Purine-nucleoside phosphorylase (Inosine) | Inosine + Phosphate ⇌ Hypoxanthine + Alpha-D-Ribose 1-phosphate | cytosol | - | k141_50_21 | -
Purine-nucleoside phosphorylase (Xanthosine) | Phosphate + Xanthosine ⇌ Alpha-D-Ribose 1-phosphate + Xanthine | cytosol | - | k141_50_21 | -
Pyrimidine-nucleoside phosphorylase (cytosine) | Cytidine + Phosphate ⇌ Cytosine + Alpha-D-Ribose 1-phosphate | cytosol | - | - | -
Purine-nucleoside phosphorylase (Guanosine) | Guanosine + Phosphate → Guanine + Alpha-D-Ribose 1-phosphate | cytosol | - | k141_50_21 | -
Thymidine kinase (ATP:thymidine) | ATP + Thymidine → ADP + DTMP + H+ | cytosol | - | k141_51_441 | -
UTP cytidine 5'-phosphotransferase | Cytidine + UTP → CMP + UDP + H+ | cytosol | - | k141_38_270 | -
DCTP uridine 5'-phosphotransferase | DCTP + Uridine → DCDP + UMP + H+ | cytosol | - | k141_38_270 | -
UTP uridine 5'-phosphotransferase | Uridine + UTP → UDP + UMP + H+ | cytosol | - | k141_38_270 | -
Uridine kinase (ATP:Uridine) | ATP + Uridine → ADP + UMP + H+ | cytosol | - | k141_38_270 | -
Uridine kinase (GTP:Uridine) | GTP + Uridine → GDP + UMP + H+ | cytosol | - | k141_38_270 | -
Uridine kinase (ITP:Uridine) | ITP + Uridine → IDP + UMP + H+ | cytosol | - | k141_38_270 | -
ITP cytidine 5'-phosphotransferase | Cytidine + ITP → CMP + IDP + H+ | cytosol | - | k141_34_165 | -
Deoxyuridine kinase (ATP:Deoxyuridine) | ATP + Deoxyuridine → ADP + DUMP + H+ | cytosol | - | k141_51_441 | -
5'-nucleotidase (dUMP) | DUMP + H2O → Deoxyuridine + Phosphate | cytosol | - | k141_51_360 or k141_51_441 | -

Genes: k141_50_103, k141_43_30, k141_22_112, k141_22_216, k141_38_270, k141_30_140, k141_61_74, k141_39_188, k141_39_25, k141_39_26, k141_51_441, k141_50_21, k141_29_24, k141_51_492, k141_51_360, k141_34_165

Subsystem: Nucleotide Metabolism